AGORA2 Escherichia coli 83972: Pentose and glucuronate interconversions
Organism: Escherichia coli 83972
30 reactions and 61 genes.

1. 2-dehydro-3-deoxy-D-pentonate aldolase (2DDPENGAL)
   2-Dehydro-3-deoxy-L-pentonate ⇌ glycolaldehyde + Pyruvate  (cytosol)
   Genes: WP_001116468.1 or WP_001198717.1

2. 2-Dehydro-3-deoxy-D-fuconate glycolaldehyde (DHDOFGA)
   2-Dehydro-3-deoxy-D-fuconate ⇌ (R)-lactaldehyde + Pyruvate  (cytosol)
   Genes: WP_001198717.1 or WP_001116468.1

3. lacaldehyde reductase (R-propane-1,2-diol forming) (LCARR), EC 1.1.1.77
   H+ + (R)-lactaldehyde + NADH ⇌ (R)-propane-1,2-diol + NAD+  (cytosol)
   Genes: WP_001350150.1 or HMPREF0358_RS02175

4. arabinose-5-phosphate isomerase (A5PISO), EC 5.3.1.13
   D-ribulose 5-phosphate(2-) ⇌ D-Arabinose 5-phosphate  (cytosol)
   Genes: (HMPREF0358_RS06045 or HMPREF0358_RS01990 or HMPREF0358_RS07330) or HMPREF0358_RS01835

5. ATP:D-arabinose 5-phosphotransferase (ARABDPT)
   D-Arabinose + ATP ⇌ ADP + D-Arabinose 5-phosphate + H+  (cytosol)
   Genes: HMPREF0358_RS08505 or HMPREF0358_RS00810

6. altronate hydrolase (ALTRH), EC 4.2.1.7
   D-Altronate → 2-Dehydro-3-deoxy-D-gluconate + H2O  (cytosol)
   Genes: HMPREF0358_RS06520 or WP_001199372.1

7. 2-dehydro-3-deoxygluconokinase (DDGLK), EC 2.7.1.178, 2.7.1.45
   2-Dehydro-3-deoxy-D-gluconate + ATP → 2-Dehydro-3-deoxy-D-gluconate 6-phosphate + ADP + H+  (cytosol)
   Genes: HMPREF0358_RS09550

8. 2-deoxy-D-gluconate 3-dehydrogenase (DGC3D2)
   2-Dehydro-3-deoxy-D-gluconate + NAD+ ⇌ 2,5-Diketo-3-deoxy-D-gluconate + H+ + NADH  (cytosol)
   Genes: HMPREF0358_RS01010 or HMPREF0358_RS01840 or WP_000602503.1

9. L-arabinose isomerase (ARAI), EC 5.3.1.4
   L-arabinose ⇌ L-Ribulose  (cytosol)
   Genes: (WP_000151731.1 or HMPREF0358_RS17820) or (WP_001170643.1 or HMPREF0358_RS05415 or HMPREF0358_RS21435)

10. 2-deoxy-D-gluconate 3-dehydrogenase (DOGDH)
   2-Deoxy-D-gluconate + NAD+ ⇌ 3-Dehydro-2-deoxy-D-gluconate + H+ + NADH  (cytosol)
   Genes: HMPREF0358_RS01010 or WP_000602503.1 or HMPREF0358_RS01840

11. D ribose aldose ketose isomerase (DRIBI)
   D-ribose ⇌ D-ribulose  (cytosol)
   Genes: HMPREF0358_RS19945

12. L-Galactono-1,4-lactone:oxygen 3-oxidoreductase (GLACOR)
   L-Galactono-1,4-lactone + O2 ⇌ L-ascorbate + Hydrogen peroxide + H+  (cytosol)
   Genes: WP_000853959.1

13. D-Gluconate:NAD+ 5-oxidoreductase (GLCNOR)
   D-gluconate + NAD+ ⇌ 5-Dehydro-D-gluconate + H+ + NADH  (cytosol)
   Genes: WP_000345753.1 or WP_000998695.1

14. D-Galactono-1,4-lactone hydroxyacylhydrolase (GLHAH)
   gamma-D-Galactonolactone + H2O ⇌ D-Galactonate + H+  (cytosol)
   Genes: WP_000635528.1

15. ATP:D-galacturonate 1-phosphotransferase (GLRNTPT)
   ATP + D-Galacturonate ⇌ ADP + D-Galacturonate 1-phosphate  (cytosol)
   Genes: WP_001295424.1

16. glucuronate isomerase (D-glucuronate) (GUI1), EC 5.3.1.12
   D-glucuronate ⇌ D-Fructuronate  (cytosol)
   Genes: (HMPREF0358_RS06515 or WP_000187442.1) or WP_000586458.1

17. Mannonate oxidoreductase (MANAO), EC 1.1.1.57
   D-Mannonate + NAD+ ⇌ D-Fructuronate + H+ + NADH  (cytosol)
   Genes: (WP_000526706.1 or WP_001305177.1 or HMPREF0358_RS06955 or HMPREF0358_RS17120 or HMPREF0358_RS21000 or WP_000208182.1) or WP_001305101.1

18. glucuronate isomerase (D-galacturonate) (GUI2), EC 5.3.1.12
   D-Galacturonate ⇌ D-Tagaturonate  (cytosol)
   Genes: (WP_000187442.1 or HMPREF0358_RS06515) or WP_000586458.1

19. tagaturonate reductase (TAGURr), EC 1.1.1.58
   D-Altronate + NAD+ ⇌ H+ + NADH + D-Tagaturonate  (cytosol)
   Genes: HMPREF0358_RS20875 or WP_000854660.1

20. 3-keto-L-gulonate 6-phosphate decarboxylase (KG6PDC), EC 4.1.1.85
   3-keto-L-gulonate-6-phosphate + H+ → CO2 + L-Xylulose 5-phosphate  (cytosol)
   Genes: HMPREF0358_RS15685

21. L-ribulose-5-phosphate 3-epimerase (RB5PE), EC 5.1.3.22, 5.-.-.-
   L-Ribulose 5-phosphate ⇌ L-Xylulose 5-phosphate  (cytosol)
   Genes: 525281.3.1673_37.peg or 525281.3.2810_38.peg

22. D-mannonate hydrolyase (MNNH), EC 4.2.1.8
   D-Mannonate → 2-Dehydro-3-deoxy-D-gluconate + H2O  (cytosol)
   Genes: HMPREF0358_RS17115 or WP_000438582.1

23. ATP:D-ribulose-5-phosphate 1-phosphotransferase (PRKIN), EC 2.7.1.19
   ATP + D-ribulose 5-phosphate(2-) ⇌ ADP + H+ + D-Ribulose 1,5-bisphosphate  (cytosol)
   Genes: WP_001274684.1 or (HMPREF0358_RS14900 or HMPREF0358_RS17450)

24. L-ribulose-phosphate 4-epimerase (RBP4E), EC 5.1.3.4
   L-Ribulose 5-phosphate ⇌ D-xylulose 5-phosphate(2-)  (cytosol)
   Genes: WP_000893156.1 or WP_000888695.1 or HMPREF0358_RS17815

25. Rhamnulokinase (RMK2), EC 2.7.1.5
   ATP + L-xylulose ⇌ ADP + H+ + L-Xylulose 1-phosphate  (cytosol)
   Genes: WP_000144110.1 or HMPREF0358_RS07610

26. UDP-glucose 4,6-hydro-lyase (UDP-4-dehydro-6-deoxy-D-glucose-forming) (UDPG46HL)
   UDPglucose ⇌ H2O + UDP-4-dehydro-6-deoxy-D-glucose  (cytosol)
   Genes: HMPREF0358_RS17115 or WP_000438582.1

27. UDPglucoseNAD+ oxidoreductase (UDPGDr), EC 1.1.1.22
   H2O + 2 NAD+ + UDPglucose ⇌ 3 H+ + 2 NADH + UDP-D-glucuronate  (cytosol)
   Genes: WP_000704843.1 or HMPREF0358_RS05530 or HMPREF0358_RS07300 or WP_001305084.1

28. xylose isomerase (XYLI1), EC 5.3.1.5
   aldehydo-D-xylose ⇌ D-xylulose  (cytosol)
   Genes: (HMPREF0358_RS09355 or WP_001149592.1) or (HMPREF0358_RS14730 or WP_000789981.1)

29. 3-Dehydro-L-gulonate:NAD+ 2-oxidoreductase (3DGUR), EC 1.1.1.130
   3-dehydro-L-gulonate + NADP+ ⇌ (4R,5S)-4,5,6-trihydroxy-2,3-dioxohexanoate + H+ + NADPH  (cytosol)
   Genes: HMPREF0358_RS09300 or HMPREF0358_RS09300

30. 2,3 dioxo-L-gulonate reductase (DOGULNR), EC 1.1.1.-
   (4R,5S)-4,5,6-trihydroxy-2,3-dioxohexanoate + H+ + NADH → 3-dehydro-L-gulonate + NAD+  (cytosol)
   Genes: HMPREF0358_RS09300 or HMPREF0358_RS09300